EMBL GEMs Syntrophus gentianae DSM 8423: Fatty acid activation
Organism: Syntrophus gentianae DSM 8423
5 reactions and 3 genes.
The model file names no subsystems; reactions are grouped by the subsystem or pathway that their identifiers have in BiGG, VMH, KEGG or MetaCyc, so a group may be only a fragment of its pathway.

1. Fatty acid  CoA ligase  hexadecanoate (FACOAL160), EC 6.2.1.3
   ATP + CoA + Hexadecanoate (n-C16:0) -> AMP + Palmitoyl-CoA (n-C16:0CoA) + Diphosphate  (cytosol)
   Genes: WP_093881835.1 or WP_093881838.1 or WP_093881918.1

2. Fatty acid  CoA ligase  hexadecenoate (FACOAL161)
   ATP + CoA + Hexadecenoate (n-C16:1) -> AMP + Hexadecenoyl-CoA (n-C16:1CoA) + Diphosphate  (cytosol)
   Genes: WP_093881835.1 or WP_093881838.1 or WP_093881918.1

3. Fatty acid  CoA ligase  octadecanoate (FACOAL180), EC 6.2.1.3
   ATP + CoA + Octadecanoate (n-C18:0) -> AMP + Diphosphate + Stearoyl-CoA (n-C18:0CoA)  (cytosol)
   Genes: WP_093881918.1

4. Fatty acid  CoA ligase  octadecenoate (FACOAL181)
   ATP + CoA + Octadecenoate (n-C18:1) -> AMP + Octadecenoyl-CoA (n-C18:1CoA) + Diphosphate  (cytosol)
   Genes: WP_093881835.1 or WP_093881838.1 or WP_093881918.1

5. Fatty-acid--CoA ligase (octanoate) (FACOAL80), EC 6.2.1.3
   ATP + CoA + Octanoate (n-C8:0) -> AMP + Octanoyl-CoA (n-C8:0CoA) + Diphosphate  (cytosol)
   Genes: WP_093881918.1

Genes: WP_093881835.1, WP_093881838.1, WP_093881918.1